AGORA2 Staphylococcus aureus subsp aureus USA300 TCH1516: genome-scale metabolic model of Staphylococcus aureus subsp aureus USA300 TCH1516 (version 2.01)
AGORA2 reconstructs the metabolism of human-associated microbes: drafts from KBase/ModelSEED refined with the DEMETER pipeline (Heinken et al. 2023, PMID 36658342).

The model has 1414 reactions, 1176 metabolites and 851 genes. Metabolites by compartment: cytosol 1009, extracellular space 167.

Subsystems (reactions, genes):
- Transport, extracellular: 190, 154
- Exchange/demand reaction: 184, 111
- Glycerophospholipid metabolism: 161, 24
- Fatty acid synthesis: 124, 10
- Cell wall biosynthesis: 74, 33
- Nucleotide interconversion: 67, 30
- Valine, leucine, and isoleucine metabolism: 33, 25
- Glycolysis/gluconeogenesis: 33, 33
- Arginine and proline metabolism: 27, 31
- Ubiquinone and other terpenoid-quinone biosynthesis: 24, 11
- Folate metabolism: 24, 18
- Pyrimidine synthesis: 23, 14
- Pyruvate metabolism: 22, 27
- Glycine, serine, alanine, and threonine metabolism: 22, 23
- Citric acid cycle: 21, 21
- Pentose phosphate pathway: 20, 19
- Methionine and cysteine metabolism: 19, 21
- Peptide metabolism: 18, 3
- Histidine metabolism: 17, 17
- Reactions with no subsystem: 15, 21
- Vitamin B2 metabolism: 14, 13
- Aminosugar metabolism: 13, 15
- Vitamin B12 metabolism: 11, 3
- CoA synthesis: 11, 11
- Purine synthesis: 11, 11
- Phenylalanine metabolism: 11, 12
- Purine catabolism: 10, 9
- Heme synthesis: 10, 10
- Pyrimidine catabolism: 10, 4
- NAD metabolism: 10, 8
- Galactose metabolism: 9, 6
- Tryptophan metabolism: 9, 14
- Fatty acid oxidation: 9, 8
- Glutamate metabolism: 9, 10
- Thiamine metabolism: 9, 9
- Lysine metabolism: 8, 9
- Alanine and aspartate metabolism: 8, 9
- Drug metabolism: 7, 4
- Terpenoid backbone biosynthesis: 7, 5
- Glyoxylate and dicarboxylate metabolism: 7, 9
- Glutathione metabolism: 6, 4
- Urea cycle: 6, 8
- Cholesterol metabolism: 6, 5
- Fructose and mannose metabolism: 6, 6
- Propanoate metabolism: 5, 7
- Butanoate metabolism: 5, 4
- Biotin metabolism: 5, 6
- Squalene and cholesterol synthesis: 5, 6
- Starch and sucrose metabolism: 5, 3
- Unassigned: 5, 4
- Beta-alanine metabolism: 4, 3
- Nucleotide salvage pathway: 4, 4
- Vitamin B6 metabolism: 3, 4
- Pentose and glucuronate interconversions: 3, 3
- Tetrahydrobiopterin metabolism: 3, 2
- Naphthalene degradation: 3, 1
- Inositol phosphate metabolism: 3, 1
- Tyrosine metabolism: 3, 5
- ROS detoxification: 3, 8
- Polycyclic aromatic hydrocarbon degradation: 2, 1
- Aminobenzoate degradation: 2, 2
- Methane metabolism: 2, 2
- Oxidative phosphorylation: 2, 5
- tRNA Charging: 2, 2
- Nitrogen metabolism: 2, 1
- Sulfur metabolism: 2, 5
- Benzoate degradation: 1, 1
- Miscellaneous: 1, 0
- Selenoamino acid metabolism: 1, 1
- Biosynthesis of siderophore group nonribosomal peptides: 1, 1
- Lipoate metabolism: 1, 2
- Others: 1, 1